380_genome (pavan-kumar-s/community_modelling): stearate biosynthesis III (fungi)
Organism: an organism or community that the file does not name
42 reactions and 8 genes.

1. Palmitoyl-CoA hydrolase (rxn00943_c0), EC 3.1.2.2
   H2O + Palmitoyl-CoA → H+ + CoA + Palmitate  (cytosol)
   KEGG R01274; MetaNetX MNXR99131

2. Butyryl-[acyl-carrier protein]:malonyl-CoA C-acyltransferase(decarboxylating, oxoacyl- and enoyl-reducing) (rxn05322_c0), EC 1.3.1.9
   H+ + NADH + But-2-enoyl-[acyl-carrier protein] → NAD + Butyryl-ACP  (cytosol)
   Genes: NODE_2_308387_309877 or NODE_2_112992_112093 or NODE_6_221038_221961
   KEGG R04429; MetaNetX MNXR108883

3. butyryl-[acyl-carrier protein]:malonyl-[acyl-carrier-protein] C-acyltransferase (decarboxylating) (rxn05346_c0), EC 2.3.1.179, 2.3.1.41
   H+ + Butyryl-ACP + Malonyl-acyl-carrierprotein- → CO2 + 3-Oxohexanoyl-[acp] + ACP  (cytosol)
   Genes: NODE_2_308387_309877 or NODE_2_112992_112093 or NODE_6_223639_224862 or NODE_6_219648_220580
   KEGG R04952; MetaNetX MNXR109245

4. (3R)-3-Hydroxyhexanoyl-[acyl-carrier-protein]:NADP+ oxidoreductase (rxn05337_c0), EC 2.3.1.86
   NADP + D-3-Hydroxyhexanoyl-[acp] ⇌ H+ + NADPH + 3-Oxohexanoyl-[acp]  (cytosol)
   Genes: NODE_2_308387_309877 or NODE_2_112992_112093
   KEGG R04953; MetaNetX MNXR94952

5. acetyl-CoA:[acyl-carrier-protein] S-acetyltransferase (rxn05349_c0), EC 2.3.1.38
   Acetyl-CoA + ACP ⇌ CoA + Acetyl-ACP  (cytosol)
   Genes: (NODE_2_308387_309877 or NODE_2_112992_112093 or NODE_6_219639_220598) and NODE_7_270458_276478
   KEGG R01624; MetaNetX MNXR95376

6. Acyl-[acyl-carrier-protein]:malonyl-[acyl-carrier-protein] C-acyltransferase (decarboxylating) (rxn05347_c0), EC 2.3.1.179, 2.3.1.41
   H+ + Malonyl-acyl-carrierprotein- + Acetyl-ACP → CO2 + Acetoacetyl-ACP + ACP  (cytosol)
   Genes: NODE_2_308387_309877 or NODE_2_112992_112093 or NODE_6_223639_224862 or NODE_6_219648_220580
   KEGG R04355; MetaNetX MNXR100912

7. (3R)-3-Hydroxybutanoyl-[acyl-carrier protein]:NADP+ oxidoreductase (rxn05339_c0), EC 2.3.1.86
   NADP + (R)-3-Hydroxybutanoyl-[acyl-carrier protein] ⇌ H+ + NADPH + Acetoacetyl-ACP  (cytosol)
   Genes: NODE_2_308387_309877 or NODE_2_112992_112093
   KEGG R04533; MetaNetX MNXR94951

8. Malonyl-CoA:[acyl-carrier-protein] S-malonyltransferase (rxn05465_c0), EC 2.3.1.39
   Malonyl-CoA + ACP → CoA + Malonyl-acyl-carrierprotein-  (cytosol)
   Genes: NODE_2_308387_309877 or NODE_2_112992_112093 or NODE_6_221969_222883
   KEGG R01626; MetaNetX MNXR101421

9. Octanoyl-[acyl-carrier protein]:malonyl-[acyl-carrier-protein] C-acyltransferase (decarboxylating) (rxn05343_c0), EC 2.3.1.179, 2.3.1.41
   H+ + Octanoyl-ACP + Malonyl-acyl-carrierprotein- → CO2 + 3-oxodecanoyl-acp + ACP  (cytosol)
   Genes: NODE_2_308387_309877 or NODE_2_112992_112093 or NODE_6_223639_224862 or NODE_6_219648_220580
   KEGG R04960; MetaNetX MNXR109251

10. (3R)-3-Hydroxydecanoyl-[acyl-carrier-protein]:NADP+ oxidoreductase (rxn05338_c0), EC 2.3.1.86
   H+ + NADPH + 3-oxodecanoyl-acp → NADP + (R)-3-Hydroxydecanoyl-[acyl-carrier protein]  (cytosol)
   Genes: NODE_2_308387_309877 or NODE_2_112992_112093
   KEGG R04534; MetaNetX MNXR94941

11. (3R)-3-Hydroxybutanoyl-[acyl-carrier-protein] hydro-lyase (rxn05333_c0), EC 2.3.1.86
   (R)-3-Hydroxydecanoyl-[acyl-carrier protein] ⇌ H2O + (2E)-Decenoyl-[acp]  (cytosol)
   Genes: NODE_2_308387_309877 or NODE_2_112992_112093
   KEGG R04535; MetaNetX MNXR94876

12. Decanoyl-[acyl-carrier protein]:malonyl-CoA C-acyltransferase(decarboxylating, oxoacyl- and enoyl-reducing) (rxn05327_c0), EC 1.3.1.9
   H+ + NADH + (2E)-Decenoyl-[acp] → NAD + Decanoyl-ACP  (cytosol)
   Genes: NODE_2_308387_309877 or NODE_2_112992_112093 or NODE_6_221038_221961
   KEGG R04961; MetaNetX MNXR109252

13. Decanoyl-[acyl-carrier protein]:malonyl-[acyl-carrier-protein] C-acyltransferase (decarboxylating) (rxn05348_c0), EC 2.3.1.179, 2.3.1.41
   H+ + Decanoyl-ACP + Malonyl-acyl-carrierprotein- → CO2 + 3-oxododecanoyl-acp + ACP  (cytosol)
   Genes: NODE_2_308387_309877 or NODE_2_112992_112093 or NODE_6_223639_224862 or NODE_6_219648_220580
   KEGG R04963; MetaNetX MNXR109254

14. (3R)-3-Hydroxydodecanoyl-[acyl-carrier-protein]:NADP+ oxidoreductase (rxn05340_c0), EC 2.3.1.86
   NADP + D-3-Hydroxydodecanoyl-[acp] ⇌ H+ + NADPH + 3-oxododecanoyl-acp  (cytosol)
   Genes: NODE_2_308387_309877 or NODE_2_112992_112093
   KEGG R04964; MetaNetX MNXR94942

15. Tetradecanoyl-[acyl-carrier protein]:malonyl-[acyl-carrier-protein] C-acyltransferase (decarboxylating) (rxn05344_c0), EC 2.3.1.179, 2.3.1.41
   H+ + Myristoyl-ACP + Malonyl-acyl-carrierprotein- → CO2 + 3-oxohexadecanoyl-acp + ACP  (cytosol)
   Genes: NODE_2_308387_309877 or NODE_2_112992_112093 or NODE_6_223639_224862 or NODE_6_219648_220580
   KEGG R04968; MetaNetX MNXR109257

16. (3R)-3-Hydroxypalmitoyl-[acyl-carrier-protein]:NADP+ oxidoreductase (rxn05336_c0), EC 2.3.1.86
   NADP + R-3-hydroxypalmitoyl-acyl-carrierprotein- ⇌ H+ + NADPH + 3-oxohexadecanoyl-acp  (cytosol)
   Genes: NODE_2_308387_309877 or NODE_2_112992_112093
   KEGG R04543; MetaNetX MNXR94946

17. dodecanoyl-[acyl-carrier-protein]:malonyl-[acyl-carrier-protein] C-acyltransferase (decarboxylating) (rxn05345_c0), EC 2.3.1.179, 2.3.1.41
   H+ + Dodecanoyl-ACP + Malonyl-acyl-carrierprotein- → CO2 + 3-oxotetradecanoyl-acp + ACP  (cytosol)
   Genes: NODE_2_308387_309877 or NODE_2_112992_112093 or NODE_6_223639_224862 or NODE_6_219648_220580
   KEGG R04726; MetaNetX MNXR109082

18. (3R)-3-Hydroxytetradecanoyl-[acyl-carrier-protein]:NADP+ oxidoreductase (rxn05342_c0), EC 2.3.1.86
   NADP + HMA ⇌ H+ + NADPH + 3-oxotetradecanoyl-acp  (cytosol)
   Genes: NODE_2_308387_309877 or NODE_2_112992_112093
   KEGG R04566; MetaNetX MNXR94944

19. hexanoyl-[acyl-carrier protein]:malonyl-[acyl-carrier-protein] C-acyltransferase (decarboxylating) (rxn05350_c0), EC 2.3.1.179, 2.3.1.41
   H+ + Hexanoyl-ACP + Malonyl-acyl-carrierprotein- → CO2 + 3-oxooctanoyl-acp + ACP  (cytosol)
   Genes: NODE_2_308387_309877 or NODE_2_112992_112093 or NODE_6_223639_224862 or NODE_6_219648_220580
   KEGG R04957; MetaNetX MNXR109248

20. (3R)-3-Hydroxyoctanoyl-[acyl-carrier-protein]:NADP+ oxidoreductase (rxn05341_c0), EC 2.3.1.86
   NADP + (R)-3-Hydroxyoctanoyl-[acyl-carrier protein] ⇌ H+ + NADPH + 3-oxooctanoyl-acp  (cytosol)
   Genes: NODE_2_308387_309877 or NODE_2_112992_112093
   KEGG R04536; MetaNetX MNXR94953

21. Dodecanoyl-[acyl-carrier protein]:malonyl-CoA C-acyltransferase(decarboxylating, oxoacyl- and enoyl-reducing) (rxn05324_c0), EC 1.3.1.9
   H+ + NADH + (2E)-Dodecenoyl-[acp] → NAD + Dodecanoyl-ACP  (cytosol)
   Genes: NODE_2_308387_309877 or NODE_2_112992_112093 or NODE_6_221038_221961
   KEGG R04724; MetaNetX MNXR109080

22. (3R)-3-Hydroxybutanoyl-[acyl-carrier-protein] hydro-lyase (rxn05330_c0), EC 2.3.1.86
   D-3-Hydroxyhexanoyl-[acp] ⇌ H2O + (2E)-Hexenoyl-[acp]  (cytosol)
   Genes: NODE_2_308387_309877 or NODE_2_112992_112093
   KEGG R04954; MetaNetX MNXR94887

23. Hexanoyl-[acyl-carrier protein]:malonyl-CoA C-acyltransferase(decarboxylating, oxoacyl- and enoyl-reducing) (rxn05326_c0), EC 1.3.1.9
   H+ + NADH + (2E)-Hexenoyl-[acp] → NAD + Hexanoyl-ACP  (cytosol)
   Genes: NODE_2_308387_309877 or NODE_2_112992_112093 or NODE_6_221038_221961
   KEGG R04955; MetaNetX MNXR109246

24. (3R)-3-Hydroxypalmitoyl-[acyl-carrier-protein] hydro-lyase (rxn05332_c0), EC 2.3.1.86
   R-3-hydroxypalmitoyl-acyl-carrierprotein- ⇌ H2O + (2E)-Hexadecenoyl-[acp]  (cytosol)
   Genes: NODE_2_308387_309877 or NODE_2_112992_112093
   KEGG R04544; MetaNetX MNXR94881

25. Hexadecanoyl-[acyl-carrier protein]:malonyl-CoA C-acyltransferase(decarboxylating, oxoacyl- and enoyl-reducing) (rxn05328_c0), EC 1.3.1.9
   H+ + NADH + (2E)-Hexadecenoyl-[acp] → NAD + hexadecanoyl-acp  (cytosol)
   Genes: NODE_2_308387_309877 or NODE_2_112992_112093 or NODE_6_221038_221961
   KEGG R04969; MetaNetX MNXR109258

26. (3R)-3-Hydroxybutanoyl-[acyl-carrier-protein] hydro-lyase (rxn05334_c0), EC 2.3.1.86
   (R)-3-Hydroxyoctanoyl-[acyl-carrier protein] → H2O + (2E)-Octenoyl-[acp]  (cytosol)
   Genes: NODE_2_308387_309877 or NODE_2_112992_112093
   KEGG R04537; MetaNetX MNXR94888

27. Octanoyl-[acyl-carrier protein]:malonyl-CoA C-acyltransferase(decarboxylating, oxoacyl- and enoyl-reducing) (rxn05325_c0), EC 1.3.1.9
   H+ + NADH + (2E)-Octenoyl-[acp] → NAD + Octanoyl-ACP  (cytosol)
   Genes: NODE_2_308387_309877 or NODE_2_112992_112093 or NODE_6_221038_221961
   KEGG R04958; MetaNetX MNXR109249

28. (3R)-3-Hydroxypalmitoyl-[acyl-carrier-protein] hydro-lyase (rxn05335_c0), EC 2.3.1.86
   HMA ⇌ H2O + (2E)-Tetradecenoyl-[acp]  (cytosol)
   Genes: NODE_2_308387_309877 or NODE_2_112992_112093
   KEGG R04568; MetaNetX MNXR94879

29. Tetradecanoyl-[acyl-carrier protein]:malonyl-CoA C-acyltransferase(decarboxylating, oxoacyl- and enoyl-reducing) (rxn05323_c0), EC 1.3.1.9
   H+ + NADH + (2E)-Tetradecenoyl-[acp] → NAD + Myristoyl-ACP  (cytosol)
   Genes: NODE_2_308387_309877 or NODE_2_112992_112093 or NODE_6_221038_221961
   KEGG R04966; MetaNetX MNXR109255

30. decanoyl-CoA hydrolase (rxn08439_c0), EC 3.1.2.2
   H2O + Decanoyl-CoA → H+ + CoA + Decanoate  (cytosol)
   MetaNetX MNXR122908

31. lauroyl-CoA hydrolase (rxn08440_c0), EC 3.1.2.2
   H2O + Lauroyl-CoA → H+ + CoA + ddca  (cytosol)
   MetaNetX MNXR122907

32. myristoyl-CoA hydrolase (rxn08441_c0), EC 3.1.2.2
   H2O + Myristoyl-CoA → H+ + CoA + Myristic acid  (cytosol)
   MetaNetX MNXR122906

33. Stearoyl-CoA hydrolase (rxn08444_c0), EC 3.1.2.2
   H2O + strcoa → H+ + CoA + ocdca  (cytosol)
   KEGG R08174; MetaNetX MNXR99133

34. Icosanoyl-CoA hydrolase (rxn11710_c0), EC 3.1.2.2
   H2O + Icosanoyl-CoA → 2 H+ + CoA + Arachidic acid  (cytosol)
   KEGG R08175; MetaNetX MNXR111749

35. Oleoyl-CoA hydrolase (rxn11711_c0), EC 3.1.2.2
   H2O + Oleoyl-CoA → H+ + CoA + Oleate  (cytosol)
   KEGG R08176; MetaNetX MNXR111750

36. Linoleoyl-CoA hydrolase (rxn11712_c0), EC 3.1.2.2
   H2O + Linoleoyl-CoA → 2 H+ + CoA + Linoleate  (cytosol)
   KEGG R08177; MetaNetX MNXR99136

37. rxn11713 (rxn11713_c0), EC 3.1.2.2
   H2O + alpha-Linolenoyl-CoA → 2 H+ + CoA + Linolenate  (cytosol)
   KEGG R08178; MetaNetX MNXR99138

38. rxn11714 (rxn11714_c0), EC 3.1.2.2
   H2O + (5Z,8Z,11Z,14Z,17Z)-Icosapentaenoyl-CoA → 2 H+ + CoA + Eicosapentaenoic acid  (cytosol)
   KEGG R08179; MetaNetX MNXR111751

39. rxn11715 (rxn11715_c0), EC 3.1.2.2
   H2O + (4Z,7Z,10Z,13Z,16Z,19Z)-Docosahexaenoyl-CoA → 2 H+ + CoA + Docosahexaenoic acid  (cytosol)
   KEGG R08180; MetaNetX MNXR111752

40. rxn11716 (rxn11716_c0), EC 3.1.2.2
   H2O + gamma-Linolenoyl-CoA → 2 H+ + CoA + Gamolenic acid  (cytosol)
   KEGG R08181; MetaNetX MNXR111753

41. rxn11717 (rxn11717_c0), EC 3.1.2.2
   H2O + 8,11,14-Icosatrienoyl-CoA → 2 H+ + CoA + 8,11,14-Icosatrienoate  (cytosol)
   KEGG R08182; MetaNetX MNXR111754

42. rxn11718 (rxn11718_c0), EC 3.1.2.2
   H2O + Arachidonyl-CoA → 2 H+ + CoA + Arachidonate  (cytosol)
   KEGG R08183; MetaNetX MNXR111755